metaCyc (sthiele/pyasp): 3-dehydroquinate biosynthesis II (archaea)
Organism: an organism or community that the file does not name
3 reactions.
The model file names no subsystems; reactions are grouped by the subsystem or pathway that their identifiers have in BiGG, VMH, KEGG or MetaCyc, so a group may be only a fragment of its pathway.

1. 6-deoxy-5-ketofructose 1-phosphate synthase (RXN-10053)
   fructose-1,6-bisphosphate: C6H10O12P2 + methylglyoxal: C3H4O2 ⇌ 6-deoxy-5-ketofructose-1-phosphate: C6H9O8P + D-glyceraldehyde-3-phosphate: C3H5O6P  (CCO-CYTOSOL)

2. 2-amino-3,7-dideoxy-D-threo-hept-6-ulosonate synthase (RXN-10031)
   6-deoxy-5-ketofructose-1-phosphate: C6H9O8P + L-aspartate-semialdehyde: C4H7NO3 ⇌ 2-amino-3,7-dideoxy-D-threo-hept-6-ulosonate: C7H13NO5 + hydroxypyruvaldehyde phosphate: C3H3O6P  (CCO-CYTOSOL)

3. 2-amino-3,7-dideoxy-D-threo-hept-6-ulosonate dehydrogenase (cyclyzing) (RXN-10032)
   2-amino-3,7-dideoxy-D-threo-hept-6-ulosonate: C7H13NO5 + H2O: H2O ⇌ 2 H+: H + 3-dehydroquinate: C7H9O6 + ammonium: H4N  (CCO-CYTOSOL)